iQY1018 (faepimnipa/GEMs_bacteria): Purine metabolism
Organism: an organism or community that the file does not name
58 reactions and 87 genes.
The model file names no subsystems; reactions are grouped by the subsystem or pathway that their identifiers have in BiGG, VMH, KEGG or MetaCyc, so a group may be only a fragment of its pathway.

1. Ribonucleotide reductase: ATP, EC 1.17.4.2
   ATP + trdrd → H2O + dATP + trdox  (cytosol)
   Genes: PST_3509

2. ATP:nucleoside-diphosphate phosphatransferase, EC 2.7.4.6
   ATP + dADP ⇌ ADP + dATP  (cytosol)
   Genes: PST_3035

3. ATP:sulfate adenylyltransferase, EC 2.7.7.4
   ATP + Sulfate ⇌ PPi + APS  (cytosol)
   Genes: PST_1050 or PST_1051

4. ATP:adenylylsulfate 3'-phosphotransferase, EC 2.7.1.25
   ATP + APS ⇌ ADP + 3-phosphoadenylylsulfate + H+  (cytosol)
   Genes: PST_1400 or PST_1051

5. GMP:pyrophosphate phosphoribosyltransferase, EC 2.4.2.8
   PRPP + Guanine → PPi + GMP + H+  (cytosol)
   Genes: PST_3174 or PST_0487

6. ATP:(d)GMP phosphotransferase, EC 2.7.4.8
   ATP + GMP + H+ ⇌ ADP + GDP  (cytosol)
   Genes: PST_0461 or PST_4122

7. Guanosine 5'-monophosphate phosphohydrolase, EC 3.1.3.5
   H2O + GMP → Phosphate + Guanosine  (cytosol)
   Genes: PST_4140 or PST_1568

8. ATP:GTP 3'-pyrophosphotransferase, EC 2.7.6.5
   ATP + GTP ⇌ AMP + Guanosine 5'-triphosphate,3'-diphosphate + 2 H+  (cytosol)
   Genes: PST_0459 or PST_2669

9. Guanosine 3'-diphosphate 5'-triphosphate 5'-phosphohydrolase, EC 3.6.1.40
   H2O + Guanosine 5'-triphosphate,3'-diphosphate → Phosphate + H+ + Guanosine 3',5'-bis(diphosphate)  (cytosol)
   Genes: PST_0542

10. Guanosine-3',5'-bis(diphosphate) 3'-pyrophosphohydrolase, EC 3.1.7.2
   H2O + Guanosine 3',5'-bis(diphosphate) → PPi + GDP  (cytosol)
   Genes: PST_0459

11. Ribonucleotide reductase: ADP, EC 1.17.4.1
   ADP + trdrd → H2O + dADP + trdox  (cytosol)
   Genes: PST_1636 or PST_1637 or PST_0109 or PST_0110 or PST_0266 or PST_3997

12. ATP:AMP phosphotransferase, EC 2.7.4.3
   ATP + dAMP + H+ ⇌ ADP + dADP  (cytosol)
   Genes: PST_2744

13. Allantoate amidinohydrolase, EC 3.5.3.4
   H2O + Allantoate ⇌ Urea + Ureidoglycolate  (cytosol)
   Genes: PST_3095

14. Urea amidohydrolase, EC 3.5.1.5
   H2O + 2 H+ + Urea → CO2 + 2 NH3  (cytosol)
   Genes: (PST_3726 and PST_3737 and PST_3738 and PST_3736) or (PST_3728 and PST_3727 and PST_3729)

15. Ureidoglycolate amidohydrolase (decarboxylating), EC 3.5.3.19
   H2O + 2 H+ + Ureidoglycolate → CO2 + 2 NH3 + Glyoxalate  (cytosol)
   Genes: PST_3096

16. 2'-Deoxyadenosine 5'-monophosphate phosphohydrolase, EC 3.1.3.89
   H2O + dAMP → Phosphate + Deoxyadenosine  (cytosol)
   Genes: PST_4140 or PST_1568

17. Deoxyadenosine aminohydrolase, EC 3.5.4.4
   H2O + H+ + Deoxyadenosine → NH3 + Deoxyinosine  (cytosol)
   Genes: PST_3608

18. 1-(5-Phosphoribosyl)-5-amino-4-carboxyimidazole:L-aspartate ligase, EC 6.3.2.6
   ATP + L-Aspartate + 5'-Phosphoribosyl-4-carboxy-5-aminoimidazole → ADP + Phosphate + 2 H+ + SAICAR  (cytosol)
   Genes: PST_2788

19. 1-(5'-Phosphoribosyl)-5-amino-4-(N-succinocarboxamide)-imidazole, EC 4.3.2.2
   SAICAR ⇌ Fumarate + AICAR  (cytosol)
   Genes: PST_2306

20. N6-(1,2-Dicarboxyethyl)AMP AMP-lyase, EC 4.3.2.2
   Adenylosuccinate ⇌ AMP + Fumarate  (cytosol)
   Genes: PST_2306

21. 10-Formyltetrahydrofolate:5'-phosphoribosyl-5-amino-4-, EC 2.1.2.3
   10-Formyltetrahydrofolate + AICAR ⇌ Tetrahydrofolate + FAICAR  (cytosol)
   Genes: PST_3279

22. 10-Formyltetrahydrofolate:5'-phosphoribosylglycinamide, EC 2.1.2.2
   10-Formyltetrahydrofolate + GAR ⇌ H+ + Tetrahydrofolate + N-Formyl-GAR  (cytosol)
   Genes: PST_2831

23. 5'-Phosphoribosylformylglycinamide:L-glutamine amido-ligase, EC 6.3.5.3
   H2O + ATP + L-Glutamine + N-Formyl-GAR → ADP + Phosphate + L-Glutamate + H+ + 5'-Phosphoribosylformylglycinamidine  (cytosol)
   Genes: PST_1180

24. 2-(Formamido)-N1-(5-phosphoribosyl)acetamidine cyclo-ligase, EC 6.3.3.1
   ATP + 5'-Phosphoribosylformylglycinamidine ⇌ ADP + Phosphate + H+ + AIR  (cytosol)
   Genes: PST_2830

25. IMP 1,2-hydrolase (decyclizing), EC 3.5.4.10
   H2O + IMP ⇌ FAICAR  (cytosol)
   Genes: PST_3279

26. P1,P4-Bis(5'-nucleosyl)-tetraphosphate nucleotidebisphosphohydrolase, EC 3.6.1.41
   H2O + AppppA → 2 ADP  (cytosol)
   Genes: PST_0724

27. ADPribose ribophosphohydrolase, EC 3.6.1.-, 3.6.1.13, 3.6.1.21
   H2O + ADPribose → AMP + ribose-5-phosphate + 2 H+  (cytosol)
   Genes: PST_3814 or PST_0318 or PST_3814

28. AMP phosphoribohydrolase, EC 3.2.2.4
   H2O + AMP ⇌ ribose-5-phosphate + Adenine  (cytosol)
   Genes: PST_3742

29. AMP:pyrophosphate phosphoribosyltransferase, EC 2.4.2.8
   PRPP + Adenine → PPi + AMP + H+  (cytosol)
   Genes: PST_1828

30. ATP:nucleoside-diphosphate phosphatransferase, EC 2.7.4.6
   ATP + IDP ⇌ ADP + ITP  (cytosol)
   Genes: PST_3035

31. Ribonucleotide reductase: GTP, EC 1.17.4.2
   GTP + trdrd → H2O + dGTP + trdox  (cytosol)
   Genes: PST_3509

32. ATP:nucleoside-diphosphate phosphatransferase, EC 2.7.4.6
   ATP + dGDP ⇌ ADP + dGTP  (cytosol)
   Genes: PST_3035

33. 5-Phosphoribosylamine:pyrophosphate phosphoribosyltransferase, EC 2.4.2.14
   H2O + L-Glutamine + PRPP → PPi + L-Glutamate + 5-Phosphoribosylamine + H+  (cytosol)
   Genes: PST_1784

34. 5-Phospho-D-ribosylamine:glycine ligase (ADP-forming), EC 6.3.4.13
   ATP + Glycine + 5-Phosphoribosylamine → ADP + Phosphate + H+ + GAR  (cytosol)
   Genes: PST_3280

35. ATP:AMP phosphotransferase, EC 2.7.4.3
   ATP + AMP + H+ ⇌ 2 ADP  (cytosol)
   Genes: PST_2744

36. 1-(5-Phospho-D-ribosyl)-5-amino-4-imidazolecarboxylate carboxy-lyase, EC 4.1.1.21
   H+ + 5'-Phosphoribosyl-4-carboxy-5-aminoimidazole → CO2 + AIR  (cytosol)
   Genes: PST_0203 or PST_0202

37. Ribonucleotide reductase: GDP, EC 1.17.4.1
   GDP + trdrd → H2O + dGDP + trdox  (cytosol)
   Genes: PST_1636 or PST_1637 or PST_0109 or PST_0110 or PST_0266 or PST_3997

38. ATP:(d)GMP phosphotransferase, EC 2.7.4.8
   ATP + dGMP + H+ ⇌ ADP + dGDP  (cytosol)
   Genes: PST_0461 or PST_4122

39. ATP pyrophosphate-lyase (cyclizing), EC 4.6.1.1
   ATP → PPi + cAMP + H+  (cytosol)
   Genes: PST_2970 or PST_2461 or PST_0271 or PST_0516

40. 2'-Deoxyguanosine 5'-monophosphate phosphohydrolase, EC 3.1.3.89
   H2O + dGMP → Phosphate + Deoxyguanosine  (cytosol)
   Genes: PST_4140 or PST_1568

41. Guanine aminohydrolase, EC 3.5.4.3
   H2O + H+ + Guanine → NH3 + XAN  (cytosol)
   Genes: PST_3084 or PST_3078

42. xanthine:NAD+ oxidoreductase, EC 1.17.1.4
   H2O + NAD + XAN → NADH + H+ + Urate  (cytosol)
   Genes: (PST_3081 and PST_3082) or PST_0924 or PST_0925 or PST_0926

43. Xanthine:NAD+ oxidoreductase, EC 1.17.1.4
   H2O + NAD + HYXN ⇌ NADH + H+ + XAN  (cytosol)
   Genes: PST_3081 or PST_3082 or PST_0925 or PST_0924 or PST_0926

44. XMP:pyrophosphate phosphoribosyltransferase, EC 2.4.2.8
   PRPP + XAN → PPi + XMP + H+  (cytosol)
   Genes: PST_3174 or PST_0487

45. Xanthosine-5'-phosphate:L-glutamine amido-ligase (AMP-forming), EC 6.3.5.2
   H2O + ATP + L-Glutamine + XMP → PPi + AMP + L-Glutamate + 3 H+ + GMP  (cytosol)

46. IMP:NAD+ oxidoreductase, EC 1.1.1.205
   H2O + NAD + IMP ⇌ NADH + H+ + XMP  (cytosol)
   Genes: PST_3008

47. Xanthosine 5'-phosphate phosphohydrolase, EC 3.1.3.5
   H2O + XMP → Phosphate + Xanthosine  (cytosol)
   Genes: PST_4140 or PST_1568

48. Adenosine 5'-monophosphate phosphohydrolase, EC 3.1.3.5
   H2O + AMP ⇌ Phosphate + Adenosine  (cytosol)
   Genes: PST_4140 or PST_1568

49. Adenosine aminohydrolase, EC 3.5.4.4
   H2O + H+ + Adenosine → NH3 + Inosine  (cytosol)
   Genes: PST_3608

50. inosine:orthophosphate ribosyltransferase, EC 2.4.2.1, 2.4.2.15
   Phosphate + Inosine ⇌ HYXN + Ribose 1-phosphate  (cytosol)

51. IMP:pyrophosphate phosphoribosyltransferase, EC 2.4.2.8
   PRPP + HYXN → PPi + IMP + H+  (cytosol)
   Genes: PST_3174

52. IMP:L-aspartate ligase (GDP-forming), EC 6.3.4.4
   GTP + L-Aspartate + IMP → Phosphate + GDP + 2 H+ + Adenylosuccinate  (cytosol)
   Genes: PST_3663

53. Inosine 5'-monophosphate phosphohydrolase, EC 3.1.3.99
   H2O + IMP → Phosphate + Inosine  (cytosol)
   Genes: PST_4140 or PST_1568

54. ATP:nucleoside-diphosphate phosphatransferase, EC 2.7.4.6
   ATP + GDP → ADP + GTP  (cytosol)
   Genes: PST_3035

55. ATP:carbamate phosphotransferase, EC 2.7.2.2
   ATP + CO2 + NH3 ⇌ ADP + 2 H+ + Carbamoylphosphate  (cytosol)
   Genes: PST_3980 or PST_0674

56. ATP phosphohydrolase (protein-secreting), EC 3.6.1.15, 3.6.1.3, 3.6.1.5
   H2O + ATP → ADP + Phosphate + H+  (cytosol)
   Genes: PST_3973 or PST_3725 or PST_0664 or PST_1834 or PST_3387 or PST_3613 or PST_0664 or PST_2587 or PST_4190 or PST_4191 or PST_4192 or PST_4193 or PST_4194 or PST_4195 or PST_4196 or PST_4197 or PST_0237 or PST_0375 or PST_3581 or PST_3478 or PST_0014 or PST_0208 or PST_4024 or PST_1345 or PST_3004 or PST_3268 or PST_2555

57. rxn04457
   H+ + 5-Hydroxy-2-oxo-4-ureido-2,5-dihydro-1H-imidazole-5-carboxylate → CO2 + (R)-Allantoin  (cytosol)

58. rxn04456, EC 4.1.1.-
   H+ + 5-Hydroxy-2-oxo-4-ureido-2,5-dihydro-1H-imidazole-5-carboxylate → CO2 + Allantoin  (cytosol)